One subsystem of Vibrio parahaemolyticus RIMD 2210633 (ModelSEED/ProjectNotebooks), a genome-scale metabolic model of Vibrio parahaemolyticus RIMD 2210633: 7 reactions and 7 genes.
The model file names no subsystems; reactions are grouped by the subsystem or pathway that their identifiers have in BiGG, VMH, KEGG or MetaCyc, so a group may be only a fragment of its pathway.

- H2O + Thiamin ⇌ 4-Methyl-5--2-hydroxyethyl-thiazole + Toxopyrimidine + H+ in the cytosol. Thiamin hydrolase (EC 3.5.99.2), encoded by peg_3212.
- Toxopyrimidine + ATP ⇌ ADP + 4-Amino-5-phosphomethyl-2-methylpyrimidine in the cytosol. ATP:4-amino-5-hydroxymethyl-2-methylpyrimidine 5-phosphotransferase (EC 2.7.1.49), encoded by peg_3216.
- 4-Amino-5-phosphomethyl-2-methylpyrimidine + ATP ⇌ ADP + 4-Amino-2-methyl-5-diphosphomethylpyrimidine in the cytosol. ATP:4-amino-2-methyl-5-phosphomethylpyrimidine phosphotransferase (EC 2.7.4.7), encoded by peg_3216.
- 4-Methyl-5--2-phosphoethyl-thiazole + 4-Amino-2-methyl-5-diphosphomethylpyrimidine + H+ ⇌ PPi + Thiamine phosphate in the cytosol. 2-Methyl-4-amino-5-hydroxymethylpyrimidine-diphosphate:4-methyl-5- (EC 2.5.1.3), encoded by peg_3026 or peg_3210.
- ATP + Thiamine phosphate ⇌ ADP + TPP in the cytosol. ATP:thiamin-phosphate phosphotransferase (EC 2.7.4.16), encoded by peg_684.
- 4-Methyl-5--2-hydroxyethyl-thiazole + ATP ⇌ ADP + 4-Methyl-5--2-phosphoethyl-thiazole in the cytosol. ATP:4-methyl-5-(2-hydroxyethyl)-thiazole 2-phosphotransferase (EC 2.7.1.50), encoded by peg_3211.
- Pyruvate + Glyceraldehyde3-phosphate + H+ → CO2 + 1-deoxy-D-xylulose5-phosphate in the cytosol. 1-Deoxy-D-xylulose-5-phosphate pyruvate-lyase (carboxylating) (EC 2.2.1.7), encoded by peg_686.

Genes: peg_3026, peg_3210, peg_3211, peg_684, peg_3212, peg_686, peg_3216

Subsystem: Thiamine metabolism